AGORA2 Aeromonas hydrophila ML09 119: Glycerophospholipid metabolism (part 1 of 2)
Organism: Aeromonas hydrophila ML09 119
196 reactions and 70 genes.

1. 1,3-propanediol dehydrogenase, reversible, EC 1.1.1.202
   3-Hydroxypropanal + proton + Nicotinamide adenine dinucleotide - reduced ⇌ Propane-1,3-diol + Nicotinamide adenine dinucleotide  (cytosol)
   Genes: WP_016350159.1 or WP_016350159.1

2. Acetyl-CoA:1-alkyl-sn-glycero-3-phosphate 2-O-acetyltransferase
   1-alkyl-sn-glycerol 3-phosphate(1-) + Acetyl-CoA + proton ⇌ 2-Acetyl-1-alkyl-sn-glycero-3-phosphate + Coenzyme A  (cytosol)
   Genes: AHML_RS17040 or WP_011706956.1

3. 14-methyl-hexa-decanoyl-ACP[acyl-carrier-protein] transferase, EC 2.3.1.180
   14-methyl-hexa-decanoyl-ACP + Coenzyme A ⇌ acyl carrier protein + fa12coa,Anteiso-C17:0 CoA Anteisoheptadecanoyl-CoA  (cytosol)
   Genes: WP_016350718.1 or AHML_RS11705

4. 2-methylbutanoyl-CoA[acyl-carrier-protein] transferase, EC 2.3.1.180
   2-methylbutanoyl-CoA(4-) + acyl carrier protein ⇌ 2-methylbutanoyl-ACP,2-methylbutyryl-ACP + Coenzyme A  (cytosol)
   Genes: AHML_RS11705 or WP_016350718.1

5. 12-methyl-tetra-decanoyl-ACP[acyl-carrier-protein] transferase, EC 2.3.1.180
   12-methyl-tetra-decanoyl-ACP + Coenzyme A ⇌ acyl carrier protein + fa4coa,Anteiso-C15:0 CoA Anteisopentadecanoyl-CoA  (cytosol)
   Genes: WP_016350718.1 or AHML_RS11705

6. 2-methylpropionyl-CoA[acyl-carrier-protein] transferase, EC 2.3.1.180
   acyl carrier protein + isobutyryl-CoA(4-) ⇌ 2-methylpropionyl-ACP,isobutyryl-ACP + Coenzyme A  (cytosol)
   Genes: AHML_RS11705 or WP_016350718.1

7. 14-methyl-pentadecanoyl-ACP[acyl-carrier-protein] transferase, EC 2.3.1.180
   14-methyl-pentadecanoyl-ACP + Coenzyme A ⇌ acyl carrier protein + fa6coa,Iso-C16:0 CoA Isohexadecanoyl-CoA  (cytosol)
   Genes: WP_016350718.1 or AHML_RS11705

8. 15-methyl-hexa-decanoyl-ACP[acyl-carrier-protein] transferase, EC 2.3.1.180
   15-methyl-hexa-decanoyl-ACP + Coenzyme A ⇌ acyl carrier protein + fa11coa, Iso-C17:0 CoA Isoheptadecanoyl-CoA  (cytosol)
   Genes: AHML_RS11705 or WP_016350718.1

9. 13-methyl-tetra-decanoyl-ACP[acyl-carrier-protein] transferase, EC 2.3.1.180
   13-methyl-tetra-decanoyl-ACP + Coenzyme A ⇌ acyl carrier protein + fa3coa,Iso-C15:0 CoA Isopentadecanoyl-CoA  (cytosol)
   Genes: WP_016350718.1 or AHML_RS11705

10. 12-methyl-tridecanoyl-ACP[acyl-carrier-protein] transferase, EC 2.3.1.180
   12-methyl-tridecanoyl-ACP + Coenzyme A ⇌ acyl carrier protein + fa1coa,Iso-C14:0 CoA Isotetradecanoyl-CoA  (cytosol)
   Genes: WP_016350718.1 or AHML_RS11705

11. 3-methylbutanoyl-CoA[acyl-carrier-protein] transferase, EC 2.3.1.180
   acyl carrier protein + Isovaleryl-CoA ⇌ 3-methylbutanoyl-ACP,isovaleryl-ACP + Coenzyme A  (cytosol)
   Genes: WP_016350718.1 or AHML_RS11705

12. hexadecanoyl-ACP[acyl-carrier-protein] transferase, EC 2.3.1.180
   Coenzyme A + Palmitoyl-ACP (n-C16:0ACP) ⇌ acyl carrier protein + Palmitoyl-CoA (n-C16:0CoA)  (cytosol)
   Genes: AHML_RS11705 or WP_016350718.1

13. stearyl-ACP[acyl-carrier-protein] transferase, EC 2.3.1.180
   Coenzyme A + Octadecanoyl-ACP (n-C18:0ACP) ⇌ acyl carrier protein + Stearoyl-CoA (n-C18:0CoA)  (cytosol)
   Genes: AHML_RS11705 or WP_016350718.1

14. tetradecanoyl-ACP[acyl-carrier-protein] transferase, EC 2.3.1.180
   Coenzyme A + Myristoyl-ACP (n-C14:0ACP) ⇌ acyl carrier protein + Tetradecanoyl-CoA (n-C14:0CoA)  (cytosol)
   Genes: AHML_RS11705 or WP_016350718.1

15. myristoyl-1-acylglycerol-3-phosphate O-acyltransferase, EC 2.3.1.51
   1-tetradecanoyl-sn-glycerol 3-phosphate + Tetradecanoyl-CoA (n-C14:0CoA) → Coenzyme A + 1,2-ditetradecanoyl-sn-glycerol 3-phosphate  (cytosol)
   Genes: WP_016351793.1 or AHML_RS19980 or WP_016352068.1

16. CDP-diacylglycerol synthetase (n-C14:0), EC 2.7.7.41
   CTP + proton + 1,2-ditetradecanoyl-sn-glycerol 3-phosphate → CDP-1,2-ditetradecanoylglycerol + Diphosphate  (cytosol)
   Genes: AHML_RS06300 or WP_005303453.1

17. Phosphatidylglycerol synthase (n-C14:0), EC 2.7.8.5
   CDP-1,2-ditetradecanoylglycerol + Glycerol 3-phosphate → CMP + proton + Phosphatidylglycerophosphate (ditetradecanoyl, n-C14:0)  (cytosol)
   Genes: WP_011706577.1 or AHML_RS14820

18. phosphatidylglycerol phosphate phosphatase (n-C14:0), EC 3.1.3.27
   Water + Phosphatidylglycerophosphate (ditetradecanoyl, n-C14:0) → Phosphatidylglycerol (ditetradecanoyl, n-C14:0) + hydrogenphosphate  (cytosol)
   Genes: (WP_016351729.1 or AHML_RS17755) or (AHML_RS14225 or WP_016351144.1)

19. myristoyl-cardiolipin synthase, EC 2.7.8.-
   2 Phosphatidylglycerol (ditetradecanoyl, n-C14:0) ⇌ cardiolipin (tetratetradecanoyl, n-C14:0) + Glycerol  (cytosol)
   Genes: AHML_RS06890 or AHML_RS01845

20. palmitoyl-cardiolipin synthase, EC 2.7.8.-
   2 Phosphatidylglycerol (dihexadecanoyl, n-C16:0) ⇌ cardiolipin (tetrahexadecanoyl, n-C16:0) + Glycerol  (cytosol)
   Genes: AHML_RS01845 or AHML_RS06890

21. stearoyl-cardiolipin synthase, EC 2.7.8.-
   2 Phosphatidylglycerol (dioctadecanoyl, n-C18:0) ⇌ cardiolipin (tetraoctadecanoyl, n-C18:0) + Glycerol  (cytosol)
   Genes: AHML_RS06890 or AHML_RS01845

22. anteisopentadecanoyl-cardiolipin synthase, EC 2.7.8.-
   2 Phosphatidylglycerol (12-methyl-tetradecanoyl, anteiso-C15) ⇌ cardiolipin (12-methyl-tetradecanoyl, anteiso-C15) + Glycerol  (cytosol)
   Genes: AHML_RS01845 or AHML_RS06890

23. anteisoheptadecanoyl-cardiolipin synthase, EC 2.7.8.-
   2 Phosphatidylglycerol (14-methyl-hexadecanoyl, anteiso-C17) ⇌ cardiolipin (14-methyl-hexadecanoyl, anteiso-C17) + Glycerol  (cytosol)
   Genes: AHML_RS01845 or AHML_RS06890

24. isotetradecanoyl-cardiolipin synthase, EC 2.7.8.-
   2 Phosphatidylglycerol (12-methyltridecanoyl, iso-C14) ⇌ cardiolipin (12-methyl-tridecanoyl, iso-C14) + Glycerol  (cytosol)
   Genes: AHML_RS01845 or AHML_RS06890

25. isopentadecanoyl-cardiolipin synthase, EC 2.7.8.-
   2 Phosphatidylglycerol (13-methyltetradecanoyl, iso-C15) ⇌ cardiolipin (13-methyl-tetradecanoyl, iso-C15) + Glycerol  (cytosol)
   Genes: AHML_RS06890 or AHML_RS01845

26. isohexadecanoyl-cardiolipin synthase, EC 2.7.8.-
   2 Phosphatidylglycerol (14-methylpentadecanoyl, iso-C16) ⇌ cardiolipin (14-methyl-pentadecanoyl, iso-C16) + Glycerol  (cytosol)
   Genes: AHML_RS01845 or AHML_RS06890

27. isoheptadecanoyl-cardiolipin synthase, EC 2.7.8.-
   2 Phosphatidylglycerol (15-methyl-hexadecanoyl, iso-C17) ⇌ cardiolipin (15-methyl-hexadecanoyl, iso-C17) + Glycerol  (cytosol)
   Genes: AHML_RS01845 or AHML_RS06890

28. Glycerol dehydrogenase, EC 1.1.1.6
   Glycerol + Nicotinamide adenine dinucleotide → glycerone + proton + Nicotinamide adenine dinucleotide - reduced  (cytosol)
   Genes: (AHML_RS10905 or WP_016350588.1 or AHML_RS21310 or WP_016352255.1) or (AHML_RS21310 or AHML_RS10905 or WP_016350588.1 or WP_016352255.1)

29. Glycerol Kinase, EC 2.7.1.30
   ATP + Glycerol → ADP + Glycerol 3-phosphate + proton  (cytosol)
   Genes: AHML_RS09075 or WP_016350303.1

30. glycerol-3-phosphate acyltransferase (C12:0), EC 2.3.1.15
   Dodecanoyl-ACP (n-C12:0ACP) + Glycerol 3-phosphate → 1-acyl-sn-glycerol 3-phosphate(2-) + acyl carrier protein  (cytosol)
   Genes: (AHML_RS00970 or WP_016352149.1) or (AHML_RS11715 and AHML_RS20505)

31. 1-tetradecanoyl-sn-glycerol 3-phosphate O-acyltransferase (n-C12:0), EC 2.3.1.51
   1-acyl-sn-glycerol 3-phosphate(2-) + Dodecanoyl-ACP (n-C12:0ACP) → acyl carrier protein + 1,2-didodecanoyl-sn-glycerol 3-phosphate  (cytosol)
   Genes: WP_016351793.1 or WP_016352068.1 or AHML_RS19980

32. CDP-diacylglycerol synthetase (n-C12:0), EC 2.7.7.41
   CTP + proton + 1,2-didodecanoyl-sn-glycerol 3-phosphate → CDP-1,2-didodecanoylglycerol + Diphosphate  (cytosol)
   Genes: AHML_RS06300 or WP_005303453.1

33. Phosphatidylglycerol synthase (n-C12:0), EC 2.7.8.5
   CDP-1,2-didodecanoylglycerol + Glycerol 3-phosphate → CMP + proton + Phosphatidylglycerophosphate (didodecanoyl, n-C12:0)  (cytosol)
   Genes: AHML_RS14820 or WP_011706577.1

34. phosphatidylglycerol phosphate phosphatase (n-C14:0), EC 3.1.3.27
   Water + Phosphatidylglycerophosphate (didodecanoyl, n-C12:0) → Phosphatidylglycerol (didodecanoyl, n-C12:0) + hydrogenphosphate  (cytosol)
   Genes: (WP_016351729.1 or AHML_RS17755) or (AHML_RS14225 or WP_016351144.1)

35. Phosphatidylserine syntase (n-C12:0), EC 2.7.8.8
   CDP-1,2-didodecanoylglycerol + L-serine → CMP + proton + phosphatidylserine (didodecanoyl, n-C12:0)  (cytosol)
   Genes: AHML_RS01460

36. Phosphatidylserine decarboxylase (n-C12:0), EC 4.1.1.65
   proton + phosphatidylserine (didodecanoyl, n-C12:0) → Carbon dioxide + phosphatidylethanolamine (didodecanoyl, n-C12:0)  (cytosol)
   Genes: AHML_RS21710 or AHML_RS18415 or WP_016351834.1 or WP_016352299.1

37. Lysophospholipase L1 (2-acylglycerophosphotidate, n-C12:0), EC 3.1.1.5
   1-acyl-sn-glycerol 3-phosphate(2-) + Water → laurate + Glycerol 3-phosphate + proton  (cytosol)
   Genes: AHML_RS00175 or WP_016348895.1

38. glycerol-3-phosphate acyltransferase (C14:0), EC 2.3.1.15
   Glycerol 3-phosphate + Myristoyl-ACP (n-C14:0ACP) → 1-tetradecanoyl-sn-glycerol 3-phosphate + acyl carrier protein  (cytosol)
   Genes: (AHML_RS00970 or WP_016352149.1) or (AHML_RS20505 and AHML_RS11715)

39. 1-tetradecanoyl-sn-glycerol 3-phosphate O-acyltransferase (n-C14:0), EC 2.3.1.51
   1-tetradecanoyl-sn-glycerol 3-phosphate + Myristoyl-ACP (n-C14:0ACP) → acyl carrier protein + 1,2-ditetradecanoyl-sn-glycerol 3-phosphate  (cytosol)
   Genes: WP_016351793.1 or AHML_RS19980 or WP_016352068.1

40. Lysophospholipase L1 (2-acylglycerophosphotidate, n-C14:0), EC 3.1.1.5
   1-tetradecanoyl-sn-glycerol 3-phosphate + Water → Glycerol 3-phosphate + proton + tetradecanoate (n-C14:0)  (cytosol)
   Genes: WP_016348895.1 or AHML_RS00175

41. glycerol-3-phosphate acyltransferase (C14:1), EC 2.3.1.15
   Glycerol 3-phosphate + cis-tetradec-7-enoyl-[acyl-carrier protein] (n-C14:1) → 1-tetradec-7-enoyl-sn-glycerol 3-phosphate + acyl carrier protein  (cytosol)
   Genes: (AHML_RS00970 or WP_016352149.1) or (AHML_RS11715 and AHML_RS20505)

42. 1-tetradec-7-enoyl-sn-glycerol 3-phosphate O-acyltransferase (n-C14:1), EC 2.3.1.51
   1-tetradec-7-enoyl-sn-glycerol 3-phosphate + cis-tetradec-7-enoyl-[acyl-carrier protein] (n-C14:1) → acyl carrier protein + 1,2-ditetradec-7-enoyl-sn-glycerol 3-phosphate  (cytosol)
   Genes: WP_016351793.1 or WP_016352068.1 or AHML_RS19980

43. CDP-diacylglycerol synthetase (n-C14:1), EC 2.7.7.41
   CTP + proton + 1,2-ditetradec-7-enoyl-sn-glycerol 3-phosphate → CDP-1,2-ditetradec-7-enoylglycerol + Diphosphate  (cytosol)
   Genes: AHML_RS06300 or WP_005303453.1

44. Phosphatidylglycerol synthase (n-C14:1), EC 2.7.8.5
   CDP-1,2-ditetradec-7-enoylglycerol + Glycerol 3-phosphate → CMP + proton + Phosphatidylglycerophosphate (ditetradec-7-enoyl, n-C14:1)  (cytosol)
   Genes: WP_011706577.1 or AHML_RS14820

45. phosphatidylglycerol phosphate phosphatase (n-C14:1), EC 3.1.3.27
   Water + Phosphatidylglycerophosphate (ditetradec-7-enoyl, n-C14:1) → Phosphatidylglycerol (ditetradec-7-enoyl, n-C14:1) + hydrogenphosphate  (cytosol)
   Genes: (WP_016351729.1 or AHML_RS17755) or (AHML_RS14225 or WP_016351144.1)

46. Phosphatidylserine syntase (n-C14:1), EC 2.7.8.8
   CDP-1,2-ditetradec-7-enoylglycerol + L-serine → CMP + proton + phosphatidylserine (ditetradec-7-enoyl, n-C14:1)  (cytosol)
   Genes: AHML_RS01460

47. Phosphatidylserine decarboxylase (n-C14:1), EC 4.1.1.65
   proton + phosphatidylserine (ditetradec-7-enoyl, n-C14:1) → Carbon dioxide + phosphatidylethanolamine (ditetradec-7-enoyl, n-C14:1)  (cytosol)
   Genes: AHML_RS18415 or AHML_RS21710 or WP_016351834.1 or WP_016352299.1

48. Lysophospholipase L1 (2-acylglycerophosphotidate, n-C14:1), EC 3.1.1.5
   1-tetradec-7-enoyl-sn-glycerol 3-phosphate + Water → Glycerol 3-phosphate + proton + tetradecenoate (n-C14:1)  (cytosol)
   Genes: AHML_RS00175 or WP_016348895.1

49. glycerol-3-phosphate acyltransferase (C16:0), EC 2.3.1.15
   Glycerol 3-phosphate + Palmitoyl-ACP (n-C16:0ACP) → 1-hexadecanoyl-sn-glycerol 3-phosphate + acyl carrier protein  (cytosol)
   Genes: (AHML_RS00970 or WP_016352149.1) or (AHML_RS20505 and AHML_RS11715)

50. palmitoyl-1-acylglycerol-3-phosphate O-acyltransferase, EC 2.3.1.51
   1-hexadecanoyl-sn-glycerol 3-phosphate + Palmitoyl-CoA (n-C16:0CoA) → Coenzyme A + 1,2-dihexadecanoyl-sn-glycerol 3-phosphate  (cytosol)
   Genes: WP_016351793.1 or WP_016352068.1 or AHML_RS19980

51. CDP-diacylglycerol synthetase (n-C16:0), EC 2.7.7.41
   CTP + proton + 1,2-dihexadecanoyl-sn-glycerol 3-phosphate → CDP-1,2-dihexadecanoylglycerol + Diphosphate  (cytosol)
   Genes: WP_005303453.1 or AHML_RS06300

52. Phosphatidylglycerol synthase (n-C16:0), EC 2.7.8.5
   CDP-1,2-dihexadecanoylglycerol + Glycerol 3-phosphate → CMP + proton + Phosphatidylglycerophosphate (dihexadecanoyl, n-C16:0)  (cytosol)
   Genes: AHML_RS14820 or WP_011706577.1

53. phosphatidylglycerol phosphate phosphatase (n-C16:0), EC 3.1.3.27
   Water + Phosphatidylglycerophosphate (dihexadecanoyl, n-C16:0) → Phosphatidylglycerol (dihexadecanoyl, n-C16:0) + hydrogenphosphate  (cytosol)
   Genes: (WP_016351729.1 or AHML_RS17755) or (WP_016351144.1 or AHML_RS14225)

54. Phosphatidylserine syntase (n-C16:0), EC 2.7.8.8
   CDP-1,2-dihexadecanoylglycerol + L-serine → CMP + proton + phosphatidylserine (dihexadecanoyl, n-C16:0)  (cytosol)
   Genes: AHML_RS01460

55. Phosphatidylserine decarboxylase (n-C16:0), EC 4.1.1.65
   proton + phosphatidylserine (dihexadecanoyl, n-C16:0) → Carbon dioxide + phosphatidylethanolamine (dihexadecanoyl, n-C16:0)  (cytosol)
   Genes: WP_016352299.1 or WP_016351834.1 or AHML_RS18415 or AHML_RS21710

56. 1-hexadecanoyl-sn-glycerol 3-phosphate O-acyltransferase (n-C16:0), EC 2.3.1.51
   1-hexadecanoyl-sn-glycerol 3-phosphate + Palmitoyl-ACP (n-C16:0ACP) → acyl carrier protein + 1,2-dihexadecanoyl-sn-glycerol 3-phosphate  (cytosol)
   Genes: WP_016351793.1 or WP_016352068.1 or AHML_RS19980

57. Lysophospholipase L1 (2-acylglycerophosphotidate, n-C16:0), EC 3.1.1.5
   1-hexadecanoyl-sn-glycerol 3-phosphate + Water → Glycerol 3-phosphate + proton + Hexadecanoate (n-C16:0)  (cytosol)
   Genes: WP_016348895.1 or AHML_RS00175

58. glycerol-3-phosphate acyltransferase (C16:1), EC 2.3.1.15
   Glycerol 3-phosphate + cis-hexadec-9-enoyl-[acyl-carrier protein] (n-C16:1) → 1-hexadec-9-enoyl-sn-glycerol 3-phosphate + acyl carrier protein  (cytosol)
   Genes: (AHML_RS00970 or WP_016352149.1) or (AHML_RS20505 and AHML_RS11715)

59. 1-hexadec-7-enoyl-sn-glycerol 3-phosphate O-acyltransferase (n-C16:1), EC 2.3.1.51
   1-hexadec-9-enoyl-sn-glycerol 3-phosphate + cis-hexadec-9-enoyl-[acyl-carrier protein] (n-C16:1) → acyl carrier protein + 1,2-dihexadec-9-enoyl-sn-glycerol 3-phosphate  (cytosol)
   Genes: WP_016352068.1 or AHML_RS19980 or WP_016351793.1

60. CDP-diacylglycerol synthetase (n-C16:1), EC 2.7.7.41
   CTP + proton + 1,2-dihexadec-9-enoyl-sn-glycerol 3-phosphate → CDP-1,2-dihexadec-9-enoylglycerol + Diphosphate  (cytosol)
   Genes: WP_005303453.1 or AHML_RS06300

61. Phosphatidylglycerol synthase (n-C16:1), EC 2.7.8.5
   CDP-1,2-dihexadec-9-enoylglycerol + Glycerol 3-phosphate → CMP + proton + Phosphatidylglycerophosphate (dihexadec-9-enoyl, n-C16:1)  (cytosol)
   Genes: AHML_RS14820 or WP_011706577.1

62. phosphatidylglycerol phosphate phosphatase (n-C16:1), EC 3.1.3.27
   Water + Phosphatidylglycerophosphate (dihexadec-9-enoyl, n-C16:1) → Phosphatidylglycerol (dihexadec-9-enoyl, n-C16:1) + hydrogenphosphate  (cytosol)
   Genes: (WP_016351729.1 or AHML_RS17755) or (AHML_RS14225 or WP_016351144.1)

63. Phosphatidylserine syntase (n-C16:1), EC 2.7.8.8
   CDP-1,2-dihexadec-9-enoylglycerol + L-serine → CMP + proton + phosphatidylserine (dihexadec-9-enoyl, n-C16:1)  (cytosol)
   Genes: AHML_RS01460

64. Phosphatidylserine decarboxylase (n-C16:1), EC 4.1.1.65
   proton + phosphatidylserine (dihexadec-9-enoyl, n-C16:1) → Carbon dioxide + phosphatidylethanolamine (dihexadec-9enoyl, n-C16:1)  (cytosol)
   Genes: AHML_RS18415 or AHML_RS21710 or WP_016351834.1 or WP_016352299.1

65. Lysophospholipase L1 (2-acylglycerophosphotidate, n-C16:1), EC 3.1.1.5
   1-hexadec-9-enoyl-sn-glycerol 3-phosphate + Water → Glycerol 3-phosphate + proton + Hexadecenoate (n-C16:1)  (cytosol)
   Genes: AHML_RS00175 or WP_016348895.1

66. glycerol-3-phosphate acyltransferase (C18:0), EC 2.3.1.15
   Glycerol 3-phosphate + Octadecanoyl-ACP (n-C18:0ACP) → 1-octadecanoyl-sn-glycerol 3-phosphate + acyl carrier protein  (cytosol)
   Genes: (AHML_RS00970 or WP_016352149.1) or (AHML_RS11715 and AHML_RS20505)

67. stearoyl-1-acylglycerol-3-phosphate O-acyltransferase, EC 2.3.1.51
   1-octadecanoyl-sn-glycerol 3-phosphate + Stearoyl-CoA (n-C18:0CoA) → Coenzyme A + 1,2-dioctadecanoyl-sn-glycerol 3-phosphate  (cytosol)
   Genes: WP_016352068.1 or AHML_RS19980 or WP_016351793.1

68. CDP-diacylglycerol synthetase (n-C18:0), EC 2.7.7.41
   CTP + proton + 1,2-dioctadecanoyl-sn-glycerol 3-phosphate → CDP-1,2-dioctadecanoylglycerol + Diphosphate  (cytosol)
   Genes: WP_005303453.1 or AHML_RS06300

69. Phosphatidylglycerol synthase (n-C18:0), EC 2.7.8.5
   CDP-1,2-dioctadecanoylglycerol + Glycerol 3-phosphate → CMP + proton + Phosphatidylglycerophosphate (dioctadecanoyl, n-C18:0)  (cytosol)
   Genes: AHML_RS14820 or WP_011706577.1

70. phosphatidylglycerol phosphate phosphatase (n-C18:0), EC 3.1.3.27
   Water + Phosphatidylglycerophosphate (dioctadecanoyl, n-C18:0) → Phosphatidylglycerol (dioctadecanoyl, n-C18:0) + hydrogenphosphate  (cytosol)
   Genes: (AHML_RS17755 or WP_016351729.1) or (WP_016351144.1 or AHML_RS14225)

71. Phosphatidylserine syntase (n-C18:0), EC 2.7.8.8
   CDP-1,2-dioctadecanoylglycerol + L-serine → CMP + proton + phosphatidylserine (dioctadecanoyl, n-C18:0)  (cytosol)
   Genes: AHML_RS01460

72. Phosphatidylserine decarboxylase (n-C18:0), EC 4.1.1.65
   proton + phosphatidylserine (dioctadecanoyl, n-C18:0) → Carbon dioxide + phosphatidylethanolamine (dioctadecanoyl, n-C18:0)  (cytosol)
   Genes: WP_016352299.1 or AHML_RS18415 or AHML_RS21710 or WP_016351834.1

73. 1-octadecanoyl-sn-glycerol 3-phosphate O-acyltransferase (n-C18:0), EC 2.3.1.51
   1-octadecanoyl-sn-glycerol 3-phosphate + Octadecanoyl-ACP (n-C18:0ACP) → acyl carrier protein + 1,2-dioctadecanoyl-sn-glycerol 3-phosphate  (cytosol)
   Genes: AHML_RS19980 or WP_016352068.1 or WP_016351793.1

74. Lysophospholipase L1 (2-acylglycerophosphotidate, n-C18:0), EC 3.1.1.5
   1-octadecanoyl-sn-glycerol 3-phosphate + Water → Glycerol 3-phosphate + proton + octadecanoate (n-C18:0)  (cytosol)
   Genes: AHML_RS00175 or WP_016348895.1

75. glycerol-3-phosphate acyltransferase (C18:1), EC 2.3.1.15
   Glycerol 3-phosphate + cis-octadec-11-enoyl-[acyl-carrier protein] (n-C18:1) → 1-octadec-11-enoyl-sn-glycerol 3-phosphate + acyl carrier protein  (cytosol)
   Genes: (WP_016352149.1 or AHML_RS00970) or (AHML_RS11715 and AHML_RS20505)

76. 1-octadec-7-enoyl-sn-glycerol 3-phosphate O-acyltransferase (n-C18:1), EC 2.3.1.51
   1-octadec-11-enoyl-sn-glycerol 3-phosphate + cis-octadec-11-enoyl-[acyl-carrier protein] (n-C18:1) → acyl carrier protein + 1,2-dioctadec-11-enoyl-sn-glycerol 3-phosphate  (cytosol)
   Genes: WP_016352068.1 or AHML_RS19980 or WP_016351793.1

77. CDP-diacylglycerol synthetase (n-C18:1), EC 2.7.7.41
   CTP + proton + 1,2-dioctadec-11-enoyl-sn-glycerol 3-phosphate → CDP-1,2-dioctadec-11-enoylglycerol + Diphosphate  (cytosol)
   Genes: WP_005303453.1 or AHML_RS06300

78. Phosphatidylglycerol synthase (n-C18:1), EC 2.7.8.5
   CDP-1,2-dioctadec-11-enoylglycerol + Glycerol 3-phosphate → CMP + proton + Phosphatidylglycerophosphate (dioctadec-11-enoyl, n-C18:1)  (cytosol)
   Genes: WP_011706577.1 or AHML_RS14820

79. phosphatidylglycerol phosphate phosphatase (n-C18:1), EC 3.1.3.27
   Water + Phosphatidylglycerophosphate (dioctadec-11-enoyl, n-C18:1) → Phosphatidylglycerol (dioctadec-11-enoyl, n-C18:1) + hydrogenphosphate  (cytosol)
   Genes: (AHML_RS17755 or WP_016351729.1) or (AHML_RS14225 or WP_016351144.1)

80. Phosphatidylserine syntase (n-C18:1), EC 2.7.8.8
   CDP-1,2-dioctadec-11-enoylglycerol + L-serine → CMP + proton + phosphatidylserine (dioctadec-11-enoyl, n-C18:1)  (cytosol)
   Genes: AHML_RS01460

81. Phosphatidylserine decarboxylase (n-C18:1), EC 4.1.1.65
   proton + phosphatidylserine (dioctadec-11-enoyl, n-C18:1) → Carbon dioxide + phosphatidylethanolamine (dioctadec-11-enoyl, n-C18:1)  (cytosol)
   Genes: WP_016352299.1 or AHML_RS18415 or AHML_RS21710 or WP_016351834.1

82. Lysophospholipase L1 (2-acylglycerophosphotidate, n-C18:1), EC 3.1.1.5
   1-octadec-11-enoyl-sn-glycerol 3-phosphate + Water → Glycerol 3-phosphate + proton + octadecenoate (n-C18:1)  (cytosol)
   Genes: WP_016348895.1 or AHML_RS00175

83. anteisopentadecanoyl-glycerol-3-phosphate O-acyltransferase, EC 2.3.1.15
   fa4coa,Anteiso-C15:0 CoA Anteisopentadecanoyl-CoA + Glycerol 3-phosphate + proton → 1-anteisopentadecanoyl-sn-glycerol 3-phosphate (12-methyl-tetradecanoyl, anteiso-C15) + Coenzyme A  (cytosol)
   Genes: (AHML_RS00970 or WP_016352149.1) or (AHML_RS11715 and AHML_RS20505)

84. anteisopentadecanoyl-1-acylglycerol-3-phosphate O-acyltransferase, EC 2.3.1.51
   1-anteisopentadecanoyl-sn-glycerol 3-phosphate (12-methyl-tetradecanoyl, anteiso-C15) + fa4coa,Anteiso-C15:0 CoA Anteisopentadecanoyl-CoA → Coenzyme A + proton + 1,2-dianteisopentadecanoyl-sn-glycerol 3-phosphate (12-methyl-tetradecanoyl, anteiso-C15)  (cytosol)
   Genes: WP_016351793.1 or AHML_RS19980 or WP_016352068.1

85. anteisopentadecanoyl-phosphatidate cytidylyltransferase, EC 2.7.7.41
   CTP + proton + 1,2-dianteisopentadecanoyl-sn-glycerol 3-phosphate (12-methyl-tetradecanoyl, anteiso-C15) → CDP-1,2-dianteisopentadecanoylglycerol (12-methyl-tetradecanoyl, anteiso-C15) + Diphosphate  (cytosol)
   Genes: AHML_RS06300 or WP_005303453.1

86. anteisopentadecanoyl-CDPdiacylglycerolsn-glycerol-3-phosphate 3-phosphatidyltransferase, EC 2.7.8.5
   CDP-1,2-dianteisopentadecanoylglycerol (12-methyl-tetradecanoyl, anteiso-C15) + Glycerol 3-phosphate → CMP + proton + Phosphatidylglycerophosphate (12-methyl-tetradecanoyl, anteiso-C15)  (cytosol)
   Genes: WP_011706577.1 or AHML_RS14820

87. anteisopentadecanoyl-Phosphatidylglycerophosphate phosphohydrolase, EC 3.1.3.27
   Water + Phosphatidylglycerophosphate (12-methyl-tetradecanoyl, anteiso-C15) → Phosphatidylglycerol (12-methyl-tetradecanoyl, anteiso-C15) + hydrogenphosphate  (cytosol)
   Genes: (WP_016351729.1 or AHML_RS17755) or (AHML_RS14225 or WP_016351144.1)

88. anteisopentadecanoyl-CDPdiacylglycerol-serine O-phosphatidyltransferase, EC 2.7.8.8
   CDP-1,2-dianteisopentadecanoylglycerol (12-methyl-tetradecanoyl, anteiso-C15) + L-serine → CMP + proton + Phosphatidylserine (12-methyl-tetradecanoyl, anteiso-C15)  (cytosol)
   Genes: AHML_RS01460

89. anteisopentadecanoyl-phosphatidylserine decarboxylase, EC 4.1.1.65
   proton + Phosphatidylserine (12-methyl-tetradecanoyl, anteiso-C15) → Carbon dioxide + Phosphatidylethanolamine (12-methyl-tetradecanoyl, anteiso-C15)  (cytosol)
   Genes: AHML_RS18415 or AHML_RS21710 or WP_016351834.1 or WP_016352299.1

90. anteisoheptadecanoyl-glycerol-3-phosphate O-acyltransferase, EC 2.3.1.15
   fa12coa,Anteiso-C17:0 CoA Anteisoheptadecanoyl-CoA + Glycerol 3-phosphate → 1-anteisoheptadecanoyl-sn-glycerol 3-phosphate (14-methyl-hexadecanoyl, anteiso-C17) + Coenzyme A  (cytosol)
   Genes: (AHML_RS00970 or WP_016352149.1) or (AHML_RS11715 and AHML_RS20505)

91. anteisoheptadecanoyl-1-acylglycerol-3-phosphate O-acyltransferase, EC 2.3.1.51
   1-anteisoheptadecanoyl-sn-glycerol 3-phosphate (14-methyl-hexadecanoyl, anteiso-C17) + fa12coa,Anteiso-C17:0 CoA Anteisoheptadecanoyl-CoA → Coenzyme A + 1,2-dianteisoheptadecanoyl-sn-glycerol 3-phosphate (14-methyl-hexadecanoyl, anteiso-C17)  (cytosol)
   Genes: WP_016351793.1 or WP_016352068.1 or AHML_RS19980

92. anteisoheptadecanoyl-phosphatidate cytidylyltransferase, EC 2.7.7.41
   CTP + proton + 1,2-dianteisoheptadecanoyl-sn-glycerol 3-phosphate (14-methyl-hexadecanoyl, anteiso-C17) → CDP-1,2-dianteisoheptadecanoylglycerol (14-methyl-hexadecanoyl, anteiso-C17) + Diphosphate  (cytosol)
   Genes: AHML_RS06300 or WP_005303453.1

93. anteisoheptadecanoyl-CDPdiacylglycerolsn-glycerol-3-phosphate 3-phosphatidyltransferase, EC 2.7.8.5
   CDP-1,2-dianteisoheptadecanoylglycerol (14-methyl-hexadecanoyl, anteiso-C17) + Glycerol 3-phosphate → CMP + proton + Phosphatidylglycerophosphate (14-methyl-hexadecanoyl, anteiso-C17)  (cytosol)
   Genes: WP_011706577.1 or AHML_RS14820

94. anteisoheptadecanoyl-Phosphatidylglycerophosphate phosphohydrolase, EC 3.1.3.27
   Water + Phosphatidylglycerophosphate (14-methyl-hexadecanoyl, anteiso-C17) → Phosphatidylglycerol (14-methyl-hexadecanoyl, anteiso-C17) + hydrogenphosphate  (cytosol)
   Genes: (AHML_RS17755 or WP_016351729.1) or (WP_016351144.1 or AHML_RS14225)

95. anteisoheptadecanoyl-CDPdiacylglycerol-serine O-phosphatidyltransferase, EC 2.7.8.8
   CDP-1,2-dianteisoheptadecanoylglycerol (14-methyl-hexadecanoyl, anteiso-C17) + L-serine → CMP + proton + Phosphatidylserine (14-methyl-hexadecanoyl, anteiso-C17)  (cytosol)
   Genes: AHML_RS01460

96. anteisoheptadecanoyl-phosphatidylserine decarboxylase, EC 4.1.1.65
   proton + Phosphatidylserine (14-methyl-hexadecanoyl, anteiso-C17) → Carbon dioxide + Phosphatidylethanolamine (14-methyl-hexadecanoyl, anteiso-C17)  (cytosol)
   Genes: WP_016352299.1 or WP_016351834.1 or AHML_RS18415 or AHML_RS21710

97. isotetradecanoyl-glycerol-3-phosphate O-acyltransferase, EC 2.3.1.15
   Glycerol 3-phosphate + proton + fa1coa,Iso-C14:0 CoA Isotetradecanoyl-CoA → 1-isotetradecanoyl-sn-glycerol 3-phosphate (12-methyl-tridecanoyl, iso-C14) + Coenzyme A  (cytosol)
   Genes: (AHML_RS00970 or WP_016352149.1) or (AHML_RS11715 and AHML_RS20505)

98. isotetradecanoyl-1-acylglycerol-3-phosphate O-acyltransferase, EC 2.3.1.51
   1-isotetradecanoyl-sn-glycerol 3-phosphate (12-methyl-tridecanoyl, iso-C14) + fa1coa,Iso-C14:0 CoA Isotetradecanoyl-CoA → Coenzyme A + proton + 1,2-diisotetradecanoyl-sn-glycerol 3-phosphate (12-methyl-tridecanoyl, iso-C14)  (cytosol)
   Genes: AHML_RS19980 or WP_016352068.1 or WP_016351793.1